De Novo Triacylglycerol Biosynthesis TG(i-20:0/a-13:0/i-16:0) (SMP0040236, PW041140)

Organism: Homo sapiens
Category: Metabolic

Description
A triglyceride (TG, triacylglycerol, TAG, or triacylglyceride) is an ester derived from glycerol and three fatty acids. Triglycerides are the main constituents of body fat in humans and other animals, as well as vegetable fat. They are also present in the blood to enable the bidirectional transference of adipose fat and blood glucose from the liver, and are a major component of human skin oils. (Wikipedia) De novo biosynthesis of triglycerides is also known as the phosphatidic acid pathway, and it is mainly associated with the liver and adipose tissue. All membrane-localized enzymes are coloured dark green in the image. First, dihydroxyacetone phosphate (or glycerone phosphate) from glycolysis is used by the cytosolic enzyme glycerol-3-phosphate dehydrogenase [NAD(+)] to synthesize sn-glycerol 3-phosphate. Second, the mitochondrial outer membrane enzyme glycerol-3-phosphate acyltransferase esterifies an acyl-group to the sn-1 position of sn-glycerol 3-phosphate to form 1-acyl-sn-glycerol 3-phosphate (lysophosphatidic acid or LPA). The next three steps are localized to the endoplasmic reticulum membrane. The enzyme 1-acyl-sn-glycerol-3-phosphate acyltransferase converts LPA into phosphatidic acid (1,2-diacyl-sn-glycerol 3-phosphate) by esterifying an acyl-group to the sn-2 position of the glycerol backbone. Next, magnesium-dependent phosphatidate phosphatase catalyzes the conversion of phosphatidic acid into diacylglycerol. Last, the enzyme diacylglycerol O-acyltransferase synthesizes triacylglycerol from diacylglycerol and a fatty acyl-CoA.

Proteins
Glycerol-3-phosphate acyltransferase 1, mitochondrial (GPAM, Q9HCL2); Glycerol-3-phosphate dehydrogenase [NAD(+)], cytoplasmic (GPD1, P21695); 1-acyl-sn-glycerol-3-phosphate acyltransferase alpha (AGPAT1, Q99943); Diacylglycerol O-acyltransferase 1 (DGAT1, O75907); Phosphatidate phosphatase LPIN1 (LPIN1, Q14693)

Metabolites
Anteisotridecanoyl-CoA; Coenzyme A; DG(i-20:0/a-13:0/0:0); Dihydroxyacetone phosphate; Glycerol 3-phosphate; Hydrogen Ion; Isoeicosanoyl-CoA; Isohexadecanoyl-CoA; LPA(i-20:0/0:0); NAD; NADH; PA(i-20:0/a-13:0); Phosphate; TG(i-20:0/a-13:0/i-16:0); Water

Reactions and transport
1. NADH + Dihydroxyacetone phosphate + Hydrogen Ion => NAD + Glycerol 3-phosphate; catalysed by Glycerol-3-phosphate dehydrogenase [NAD(+)], cytoplasmic (GPD1)
2. Isoeicosanoyl-CoA + Glycerol 3-phosphate => Coenzyme A + LPA(i-20:0/0:0); catalysed by Glycerol-3-phosphate acyltransferase 1, mitochondrial (GPAM)
3. Anteisotridecanoyl-CoA + LPA(i-20:0/0:0) => Coenzyme A + PA(i-20:0/a-13:0); catalysed by 1-acyl-sn-glycerol-3-phosphate acyltransferase alpha (AGPAT1)
4. Water + PA(i-20:0/a-13:0) => DG(i-20:0/a-13:0/0:0) + Phosphate; catalysed by Phosphatidate phosphatase LPIN1 (LPIN1)
5. Isohexadecanoyl-CoA + DG(i-20:0/a-13:0/0:0) => TG(i-20:0/a-13:0/i-16:0) + Coenzyme A; catalysed by Diacylglycerol O-acyltransferase 1 (DGAT1)

Linked pathways
Glycolysis via Dihydroxyacetone phosphate

References
PMID 18238778, PMID 21873652, PMID 16214399, PMID 8944226, PMID 24549054, PMID 7772607, PMID 14702039, PMID 17974005